AGORA2 Escherichia coli FRIK523, a genome-scale metabolic model of Escherichia coli FRIK523: subsystems with one or two reactions

Polycyclic aromatic hydrocarbon degradation
1. Salicylate hydroxylase (EC 1.14.13.1)
   1-Hydroxy-2-naphthoate + 2 H+ + NADH + O2 -> 1,2-Naphthalenediol + CO2 + H2O + NAD+  (cytosol)
   Genes: WP_000170147.1
2. salicylate,NADH:oxygen oxidoreductase (1-hydroxylating, decarboxylating), EC 1.14.13.1
   H+ + NADH + O2 + Salicylic acid, o-Hydroxybenzoic acid -> Catechol + CO2 + H2O + NAD+  (cytosol)
   Genes: WP_000170147.1

Zeatin biosynthesis
1. 2-Isopentenyl-diphosphate:ATP delta2-isopentenyltransferase
   ATP + Dimethylallyl diphosphate + H+ <-> Isopentenyladenosine-5-triphosphate + Diphosphate  (cytosol)
   Genes: WP_000764731.1 or BC86_RS22410
2. 2-Isopentenyl-diphosphate:ADP delta2-isopentenyltransferase
   ADP + Dimethylallyl diphosphate + H+ <-> Isopnetenyladenosine-5-diphosphate + Diphosphate  (cytosol)
   Genes: WP_000764731.1 or BC86_RS22410

Toluene degradation
1. (3S)-3-Hydroxyacyl-CoA:NAD+ oxidoreductase
   (Hydroxymethylphenyl)succinyl-CoA + NAD+ <-> Benzoylsuccinyl-CoA + H+ + NADH  (cytosol)
   Genes: BC86_RS26235 or BC86_RS18025
2. 4-Carboxymethyl-4-methylbut-2-en-1,4-olide methylmutase
   4-Methylmuconolactone <-> 3-Methylmuconolactone  (cytosol)
   Genes: WP_001295318.1

Carbon fixation pathways in prokaryotes
1. 3-Hydroxypropionyl-CoA hydro-lyase
   3-hydroxypropanoyl-CoA(4-) <-> H2O + acryloyl-CoA(4-)  (cytosol)
   Genes: (BC86_RS26235 or BC86_RS18025) or (BC86_RS14475 or WP_001069467.1)

Glycine, serine and threonine metabolism
1. 2-Aminobut-2-enoate aminohydrolase (spontaneous)
   2-Aminobut-2-enoate + H2O <-> 2-Oxobutanoate + Ammonium  (cytosol)
   Genes: BC86_RS14815

Atrazine degradation
1. biuret amidohydrolase
   Biuret + H2O <-> Allophanate + Ammonium  (cytosol)
   Genes: WP_000114984.1 or BC86_RS22915
2. Biuret amidohydrolase
   Biuret + H2O + H+ <-> CO2 + Ammonium + Urea  (cytosol)
   Genes: BC86_RS22915 or WP_000114984.1

Transport, extracellular
1. Benzamide diffusion extracellular to periplasm
   Benzamide [extracellular space] <-> Benzamide [periplasm]

C5-branched dibasic acid metabolism
1. (3S)-citryl-CoA oxaloacetate-lyase (acetyl-CoA-forming)
   (3S)-Citryl-CoA <-> Acetyl-CoA + H+ + Oxaloacetate  (cytosol)
   Genes: BC86_RS08940 or WP_000478717.1

Oxidative phosphorylation
1. Cytochrome c peroxidase, EC 1.11.1.5
   2 Ferrocytochrome C + Hydrogen peroxide + 2 H+ -> 2 Ferricytochrome c + 2 H2O  (cytosol)
   Genes: WP_000784815.1
2. Inorganic Diphosphatase, EC 3.6.1.1
   H2O + Diphosphate -> H+ + 2 phosphate  (cytosol)
   Genes: BC86_RS28315 or WP_000055075.1

Steroid metabolism
1. 3alpha,7alpha,24-trihydroxy-5beta-cholestanoyl-CoA oxidoreductase (NAD)
   25(S)-trihydroxycoprostanoyl-CoA + NAD+ <-> 3a,7a-Dihydroxy-5b-24-oxocholestanoyl-CoA + H+ + NADH  (cytosol)
   Genes: BC86_RS18025 or BC86_RS26235
2. 11-Deoxycorticosterone ketol-isomerase
   11-deoxycorticosterone <-> 20-Hydroxy-3-oxopregn-4-en-21-al  (cytosol)
   Genes: WP_001033899.1 or BC86_RS20325

Biosynthesis of siderophore group nonribosomal peptides
1. isochorismatase, EC 3.3.2.1
   H2O + Isochorismate -> 2,3-Dihydro-2,3-dihydroxybenzoate + Pyruvate  (cytosol)
   Genes: BC86_RS04715 or WP_000891621.1
2. 2,3-dihydro-2,3-dihydroxybenzoate dehydrogenase, EC 1.3.1.28
   2,3-Dihydro-2,3-dihydroxybenzoate + NAD+ <-> 2,3-Dihydroxybenzoate + H+ + NADH  (cytosol)
   Genes: BC86_RS04720

Polyketide sugar unit biosynthesis
1. CDP-4-dehydro-3,6-dideoxy-D-glucose:NAD+ 3-oxydoreductase
   CDP-4-dehydro-3-6-dideoxy-D-glucose + H2O + NAD+ <-> CDP-4-dehydro-6-deoxy-D-glucose + H+ + NADH  (cytosol)
   Genes: WP_000643341.1 or WP_000667043.1
2. CDP-4-dehydro-3,6-dideoxy-D-glucose:NADP+ 3-oxydoreductase
   CDP-4-dehydro-3-6-dideoxy-D-glucose + H2O + NADP+ <-> CDP-4-dehydro-6-deoxy-D-glucose + H+ + NADPH  (cytosol)
   Genes: WP_000667043.1 or WP_000643341.1

Nicotine degradation
1. 2,3-Dimethylmalate pyruvate-lyase
   2,3-Dimethylmalate <-> Propionate + Pyruvate  (cytosol)
   Genes: WP_000640002.1
2. Methylitaconate delta2-delta3-isomerase
   Methylitaconate <-> 2,3-Dimethylmaleate  (cytosol)
   Genes: WP_000151584.1

Diterpenoid biosynthesis
1. (Gibberellin-9),2-oxoglutarate:oxygen oxidoreductase (3beta-hydroxylating)
   2-Oxoglutarate + Gibberellin A9 + O2 <-> CO2 + Gibberellin A4 + Succinate  (cytosol)
   Genes: WP_000004024.1
2. (Gibberellin-20),2-oxoglutarate:oxygen oxidoreductase (3beta-hydroxylating)
   2-Oxoglutarate + Gibberellin 20 + O2 -> CO2 + Gibberellin 1 + Succinate  (cytosol)
   Genes: WP_000004024.1

Heparan sulfate degradation
1. B-galactosidase (Lactulose)
   H2O + Lactulose -> D-Fructose + D-Galactose  (cytosol)
   Genes: 1005482.3.4074_12.peg or 1005482.3.628_12.peg

tRNA Charging
1. glutamyl-tRNA reductase, EC 1.2.1.70
   L-Glutamyl-tRNA(Glu) + H+ + NADPH -> L-Glutamate 1-semialdehyde + NADP+ + tRNA (Glu)  (cytosol)
   Genes: BC86_RS10180 or WP_001299679.1
2. Glutamyl-tRNA synthetase, EC 6.1.1.17
   ATP + L-glutamate + tRNA (Glu) -> AMP + L-Glutamyl-tRNA(Glu) + Diphosphate  (cytosol)
   Genes: BC86_RS18330

Glycosphingolipid metabolism
1. Beta-Galactosidase, EC 3.2.1.23
   gibberellin A1(1-) + H2O -> GA2 + D-Galactose  (cytosol)
   Genes: BC86_RS03445 or WP_000177948.1

Arachidonic acid metabolism
1. Glutathione Peroxidase, EC 1.11.1.9
   5(S)-HPETE(1-) + 2 Reduced glutathione -> 5(S)-HETE + Oxidized glutathione + H2O  (cytosol)
   Genes: BC86_RS13710 or WP_001154193.1

Bile acid synthesis
1. Propanoyl Coenzyme A C-Acyltransferase cytosolic
   3a,7a-Dihydroxy-5b-24-oxocholestanoyl-CoA + CoA -> chenodeoxycholoyl coenzyme a + Propanoyl-CoA  (cytosol)
   Genes: BC86_RS03435 or WP_001301800.1
2. Alcohol Dehydrogenase Bile Acid Biosynthesis
   NAD+ + 5beta-cholestane-3alpha,7alpha,26-triol <-> H+ + NADH + 3alpha,7alpha-dihydroxy-5beta-cholestan-26-al  (cytosol)
   Genes: BC86_RS10335 or BC86_RS28495 or BC86_RS12080 or BC86_RS24615 or BC86_RS03355

Histone phosphorylation
1. [Protein]-L-serine epimerase
   Protein serine <-> [Protein]-D-serine  (cytosol)
   Genes: BC86_RS26455 or WP_000201819.1
2. ATP:protein-L-histidine N(pi)-phosphotransferase
   ATP + Protein histidine -> ADP + H+ + Protein N-pros-phosphohistidine  (cytosol)
   Genes: WP_000095707.1 or BC86_RS17490 or BC86_RS22080

Limonene and pinene degradation
1. cis-2-Methyl-5-isopropylhexa-2,5-dienal dehydrogenase
   cis-2-Methyl-5-isopropylhexa-2,5-dienal + H2O + NAD+ <-> cis-2-Methyl-5-isopropylhexa-2,5-dienoic acid + 2 H+ + NADH  (cytosol)
   Genes: BC86_RS23580 or WP_000799956.1
2. trans-2-Methyl-5-isopropylhexa-2,5-dienal dehydrogenase
   H2O + NAD+ + trans-2-Methyl-5-isopropylhexa-2,5-dienal <-> 2 H+ + NADH + trans-2-Methyl-5-isopropylhexa-2,5-dienoic acid  (cytosol)
   Genes: WP_000799956.1 or BC86_RS23580

D-Arginine and D-ornithine metabolism
1. Ornithine racemase
   Ornithine <-> D-ornithinium(1+)  (cytosol)
   Genes: BC86_RS26235 or BC86_RS18025

Cyanoamino acid metabolism
1. (Z)-phenylacetaldehyde-oxime hydro-lyase
   (Z)-Phenylacetaldehyde oxime <-> Benzyl cyanide + H2O  (cytosol)
   Genes: BC86_RS27400 or BC86_RS10050

CoA catabolism
1. (R)-Pantetheine Amidohydrolase, EC 3.5.1.92
   H2O + pantetheine -> cysteaminium + (R)-Pantothenate  (cytosol)
   Genes: WP_000368529.1 or BC86_RS13885
2. ATP:Pantothenate 4-Phosphotransferase, EC 2.7.1.33
   N-[(R)-pantothenoyl]-L-cysteinate + ATP <-> N-((R)-4-Phosphopantothenoyl)-L-cysteine + ADP + H+  (cytosol)
   Genes: BC86_RS26470

Lipoate metabolism
1. RE1944, EC 2.3.1.65
   ATP + Lipoate <-> lipoyl-AMP(1-) + Diphosphate  (cytosol)
   Genes: BC86_RS33615

Isoquinoline alkaloid biosynthesis
1. (R)-reticuline:NADP+ oxidoreductase
   1,2-Dehydroreticulinium + NADPH <-> NADP+ + (R)-Reticuline  (cytosol)
   Genes: WP_001143832.1 or BC86_RS24145
2. S-Adenosyl-L-methionine:unsaturated-phospholipid methyltransferase
   S-Adenosyl-L-methionine + Phospholipid olefinic fatty acid <-> S-Adenosyl-L-homocysteine + H+ + Phospholipid methylene fatty acid  (cytosol)
   Genes: BC86_RS26180

Carbon fixation in photosynthetic organisms
1. Sedoheptulose 1,7-bisphosphate 1-phosphohydrolase
   H2O + Sedoheptulose 1,7-bisphosphate -> phosphate + Sedoheptulose 7-phosphate  (cytosol)
   Genes: BC86_RS15810

Selenoamino acid metabolism
1. Se-Adenosylselenohomocysteine Hydrolase, EC 3.3.1.1
   H2O + Se-Adenosylselenohomocysteine -> Adenosine + Selenohomocysteine  (cytosol)
   Genes: WP_000891621.1
2. Selenophosphate Synthase, EC 2.7.9.3
   ATP + H2O + Selenide -> AMP + phosphate + Selenophosphate  (cytosol)
   Genes: BC86_RS13990 or (WP_001302096.1 or WP_000371930.1)